ecoli_k12_genome (kshitijtandon/fisabio-gapseq-workshop): L-alanine biosynthesis I
Organism: an organism or community that the file does not name
4 reactions and 2 genes.

- 2-Oxoglutarate + L-Leucine <=> L-Glutamate + 4MOP in the cytosol. L-Leucine:2-oxoglutarate aminotransferase (EC 2.6.1.42), encoded by YP_026247.1.
- 2-Oxoglutarate + L-Valine <=> L-Glutamate + 3-Methyl-2-oxobutanoate in the cytosol. L-Valine:2-oxoglutarate aminotransferase (EC 2.6.1.42), encoded by YP_026247.1.
- 2-Oxoglutarate + L-Isoleucine <=> L-Glutamate + 3MOP in the cytosol. L-Isoleucine:2-oxoglutarate aminotransferase (EC 2.6.1.42), encoded by YP_026247.1.
- Pyruvate + L-Valine <=> L-Alanine + 3-Methyl-2-oxobutanoate in the cytosol. L-Valine:pyruvate aminotransferase (EC 2.6.1.66), encoded by YP_026231.1.